Pentose phosphate pathway in Gardnerella vaginalis
Subsystem of 2702.93 (emmamglass/Gardnerella_Pangenome), a genome-scale metabolic model of Gardnerella vaginalis. It holds 15 reactions and 21 genes.
The model file names no subsystems; reactions are grouped by the subsystem or pathway that their identifiers have in BiGG, VMH, KEGG or MetaCyc, so a group may be only a fragment of its pathway.
Gene identifiers with a prefix, such as svi:Svir_18020, appear to be sequence matches in KEGG and can belong to other species.

reaction | equation | compartment | EC | gene rule | PMID
Ribokinase | D-Ribose + ATP <-> ribose-5-phosphate + ADP + H+ | cytosol | 2.7.1.15 | svi:Svir_18020 or blo:BL1772 or csh:Closa_3281 or mbj:KQ51_01759 or pvl:AOB99_08105 or blau:DQQ01_03490 | -
5-phosphoribose pyrophosphorylase | ATP + ribose-5-phosphate <-> AMP + H+ + PRPP | cytosol | 2.7.6.1 | bln:Blon_1726 | -
5-phosphoribose isomerase | ribose-5-phosphate <-> D-Ribulose5-phosphate | cytosol | 5.3.1.6 | pdo:PSDT_1171 | -
Phosphogluconate Dehydrogenase (Decarboxylating) | 6-Phospho-D-gluconate + NADP <-> D-Ribulose5-phosphate + NADPH + CO2 | cytosol | 1.1.1.351, 1.1.1.44 | gvg:HMPREF0421_20299 or btp:D805_0181 or snu:SPNA45_01674 | -
Erythrose-4-Phosphate Epimerase | D-Ribulose5-phosphate <-> D-Xylulose5-phosphate | cytosol | 5.1.3.1 | pdo:PSDT_0784 | -
D-Xylulose 5-Phosphate D-Glyceraldehyde-3-Phosphate-Lyase (Adding Phosphate; Acetyl-Phosphate-Forming) | Phosphate + D-Xylulose5-phosphate -> H2O + Glyceraldehyde3-phosphate + Acetylphosphate | cytosol | 4.1.2.22, 4.1.2.9 | bado:BBMN23_0806 | -
Transaldolase | Sedoheptulose7-phosphate + Glyceraldehyde3-phosphate <-> D-fructose-6-phosphate + D-Erythrose4-phosphate | cytosol | 2.2.1.2 | blm:BLLJ_1096 | -
D-Fructose 6-phosphate:D-glyceraldehyde-3-phosphate glycolaldehyde transferase | D-Xylulose5-phosphate + D-Erythrose4-phosphate <-> Glyceraldehyde3-phosphate + 6-O-phosphonato-beta-D-fructofuranose | cytosol | 2.2.1.1 | sij:SCIP_0664 | -
Transketolase | alpha-D-Ribose 5-phosphate + D-Xylulose5-phosphate <-> Glyceraldehyde3-phosphate + Sedoheptulose7-phosphate | cytosol | 2.2.1.1 | sij:SCIP_0664 | -
Deoxyribokinase | deoxyribose-5-phosphate + ADP + H+ <-> Thyminose + ATP | cytosol | 2.7.1.15 | svi:Svir_18020 or blo:BL1772 or csh:Closa_3281 or mbj:KQ51_01759 or pvl:AOB99_08105 or blau:DQQ01_03490 | -
6-phosphoglucose dehydrogenase | beta-D-Glucose 6-phosphate + NADP <-> 6-phospho-D-glucono-1-5-lactone + NADPH + H+ | cytosol | 1.1.1.49 | sij:SCIP_0046 | -
6-Phosphogluconolactonase | H2O + 6-phospho-D-glucono-1-5-lactone <-> H+ + 6-Phospho-D-gluconate | cytosol | 3.1.1.31 | bast:BAST_0224 | -
Gluconokinase | GLCN + ATP <-> ADP + H+ + 6-Phospho-D-gluconate | cytosol | 2.7.1.12 | gvg:HMPREF0421_20297 | -
Phosphoglucomutase | Ribose 1-phosphate <-> alpha-D-Ribose 5-phosphate | cytosol | 5.4.2.2, 5.4.2.7 | sij:SCIP_0358 or salx:SALLE_v1c03860 | -
ATP:(R)-glycerate 2-phosphotransferase | ATP + Glycerate <-> ADP + H+ + 2-Phospho-D-glycerate | cytosol | 2.7.1.-, 2.7.1.165, 2.7.1.31 | sij:SCIP_0126 | -

Genes: bado:BBMN23_0806, svi:Svir_18020, blo:BL1772, csh:Closa_3281, mbj:KQ51_01759, pvl:AOB99_08105, blau:DQQ01_03490, sij:SCIP_0046, blm:BLLJ_1096, sij:SCIP_0664, bln:Blon_1726, sij:SCIP_0358, salx:SALLE_v1c03860, gvg:HMPREF0421_20299, btp:D805_0181, snu:SPNA45_01674, pdo:PSDT_1171, sij:SCIP_0126, gvg:HMPREF0421_20297, bast:BAST_0224, pdo:PSDT_0784